CoA synthesis in Salmonella enterica subsp enterica serovar Agona str 05 O 06
Subsystem of AGORA2 Salmonella enterica subsp enterica serovar Agona str 05 O 06, a genome-scale metabolic model of Salmonella enterica subsp enterica serovar Agona str 05 O 06, version 2.01. It holds 13 reactions and 12 genes.

reaction | equation | compartment | EC | gene rule | PMID
r0578: ATP:Pantothenate 4-Phosphotransferase | ATP + pantetheine <-> ADP + H+ + Pantetheine 4-phosphate | cytosol | 2.7.1.33 | 1265678.3.2237_7.peg | -
PTPAT: Phosphopantetheine Adenylyltransferase (Ec 2.7.7.3) | ATP + H+ + Pantetheine 4-phosphate -> Dephospho-CoA + Diphosphate | cytosol | - | 1265678.3.2822_15.peg | -
DPCOAK: Dephospho Coenzyme A Kinase | ATP + Dephospho-CoA -> ADP + CoA + H+ | cytosol | 2.7.1.24 | 1265678.3.448_12.peg | -
2DHPL: 2 dehydropantoate formaldehyde lyase 3 methyl 2 oxobutanoate forming | 2-Dehydropantoate <-> 3-methyl-2-oxobutanoate + formaldehyde | cytosol | - | SA05_RS28570 | -
MOHMT: 3-methyl-2-oxobutanoate hydroxymethyltransferase | 3-methyl-2-oxobutanoate + H2O + 5,10-Methylenetetrahydrofolate -> 2-Dehydropantoate + 5,6,7,8-Tetrahydrofolate | cytosol | 2.1.2.11 | 1265678.3.4286.peg | -
DPR: 2-dehydropantoate 2-reductase | 2-Dehydropantoate + H+ + NADPH -> NADP+ + (R)-Pantoate | cytosol | 1.1.1.169 | 1265678.3.3528.peg or 1265678.3.4440.peg | -
PANTS: pantothenate synthase | beta-alanine + ATP + (R)-Pantoate -> AMP + H+ + (R)-Pantothenate + Diphosphate | cytosol | 6.3.2.1 | 1265678.3.4287.peg | -
PNTK: Pantothenate Kinase | ATP + (R)-Pantothenate -> D-4-Phosphopantothenate + ADP + H+ | cytosol | 2.7.1.33 | 1265678.3.2237_7.peg | -
PPNCL3: Phosphopantothenate-Cysteine Ligase | D-4-Phosphopantothenate + ATP + L-cysteine -> N-((R)-4-Phosphopantothenoyl)-L-cysteine + AMP + H+ + Diphosphate | cytosol | 6.3.2.-, 6.3.2.5 | SA05_RS19860 | -
PPCDC: Phosphopantothenoylcysteine Decarboxylase | N-((R)-4-Phosphopantothenoyl)-L-cysteine + H+ -> CO2 + Pantetheine 4-phosphate | cytosol | 4.1.1.36 | 1265678.3.2827.peg | -
r0671: (R)-4-Phosphopantothenate:L-Cysteine Ligase Ec:6.3.2.5 | D-4-Phosphopantothenate + CTP + L-cysteine -> N-((R)-4-Phosphopantothenoyl)-L-cysteine + CMP + H+ + Diphosphate | cytosol | 6.3.2.5 | 1265678.3.2827.peg | -
ACPS1: acyl-carrier protein synthase | apoprotein + CoA -> acyl carrier protein + H+ + adenosine 3,5-bismonophosphate(4-) | cytosol | 2.7.8.7 | SA05_RS27030 | -
ACPpds: [acyl-carrier-protein] phosphodiesterase | acyl carrier protein + H2O -> apoprotein + H+ + Pantetheine 4-phosphate | cytosol | 3.1.4.14 | SA05_RS23175 | -